Histidine metabolism in Eubacterium ramulus ATCC 29099
Subsystem of AGORA 1.03 Eubacterium ramulus ATCC 29099, a genome-scale metabolic model of Eubacterium ramulus ATCC 29099. It holds 11 reactions and 12 genes.

- ATP + 5-Phospho-alpha-D-ribose 1-diphosphate => Diphosphate + 1-(5-Phosphoribosyl)-ATP in the cytosol. ATP phosphoribosyltransferase (EC 2.4.2.17), encoded by g.208433.CDS.559 or (unknown gene and g.208433.CDS.464).
- H2O + 1-(5-Phosphoribosyl)-ATP => H+ + Diphosphate + 1-(5-Phosphoribosyl)-AMP in the cytosol. phosphoribosyl-ATP pyrophosphatase (EC 3.6.1.31), encoded by g.208433.CDS.754 and g.208433.CDS.754.
- H2O + 1-(5-Phosphoribosyl)-AMP => 1-(5-Phosphoribosyl)-5-[(5-phosphoribosylamino)methylideneamino]imidazole-4-carboxamide in the cytosol. phosphoribosyl-AMP cyclohydrolase (EC 3.5.4.19), encoded by g.208433.CDS.754 and g.208433.CDS.754.
- 1-(5-Phosphoribosyl)-5-[(5-phosphoribosylamino)methylideneamino]imidazole-4-carboxamide <=> 5-[(5-phospho-1-deoxyribulos-1-ylamino)methylideneamino]-1-(5-phosphoribosyl)imidazole-4-carboxamide in the cytosol. 1-(5-phosphoribosyl)-5-[(5-phosphoribosylamino)methylideneamino)imidazole-4-carboxamide isomerase (EC 5.3.1.16), encoded by g.208433.CDS.1811.
- L-glutamine + 5-[(5-phospho-1-deoxyribulos-1-ylamino)methylideneamino]-1-(5-phosphoribosyl)imidazole-4-carboxamide => 5-Amino-1-(5-Phospho-D-ribosyl)imidazole-4-carboxamide + D-erythro-1-(Imidazol-4-yl)glycerol 3-phosphate + L-glutamate(1-) + H+ in the cytosol. Imidazole-glycerol-3-phosphate synthase (EC 2.4.2.-, 4.1.3.-, 4.3.2.), encoded by g.208433.CDS.2491 and g.208433.CDS.2598.
- D-erythro-1-(Imidazol-4-yl)glycerol 3-phosphate => H2O + 3-(Imidazol-4-yl)-2-oxopropyl phosphate in the cytosol. imidazoleglycerol-phosphate dehydratase (EC 4.2.1.19), encoded by g.208433.CDS.622.
- 2-Oxoglutarate + L-Histidinol phosphate <=> L-glutamate(1-) + 3-(Imidazol-4-yl)-2-oxopropyl phosphate in the cytosol. Histidinol-phosphate aminotransferase (EC 2.6.1.9), encoded by (g.208433.CDS.2672 or g.208433.CDS.542) and unknown gene.
- H2O + L-Histidinol phosphate => L-Histidinol + phosphate in the cytosol. histidinol-phosphatase (EC 3.1.3.15), encoded by g.208433.CDS.2740.
- L-Histidinol + NAD+ <=> H+ + L-Histidinal + NADH in the cytosol. L-histidinol:NAD+ oxidoreductase, encoded by g.208433.CDS.480.
- H2O + L-Histidinal + NAD+ => 2 H+ + L-histidine + NADH in the cytosol. L-histidinal:NAD+ oxidoreductase, encoded by g.208433.CDS.480.
- H2O + Indole-3-acetamide => indole-3-acetate + Ammonium in the cytosol. iad[c] amidohydrolase, encoded by g.208433.CDS.289.

Genes: g.208433.CDS.559, g.208433.CDS.464, g.208433.CDS.480, g.208433.CDS.2740, g.208433.CDS.2672, g.208433.CDS.542, g.208433.CDS.2491, g.208433.CDS.2598, g.208433.CDS.622, g.208433.CDS.289, g.208433.CDS.754, g.208433.CDS.1811